One subsystem of Model Exported from COBRA Toolbox (gksuraishkumar/SPUM), a genome-scale metabolic model of an organism or community that the file does not name: 1139 reactions and 797 genes (part 4 of 7).

471. anteisopentadecanoyl-lipoteichoic acid synthesis (n=24), linked, glucose substituted, EC 2.4.1.187
   24 UDP-glucose + Anteisopentadecanoyllipoteichoic acid (n=24), linked, unsubstituted <=> 24 UDP + Anteisopentadecanoyllipoteichoic acid (n=24), linked, glucose substituted  (cytoplasm)
   Genes: COBRAProtein1091 [BMD_5115]

472. anteisopentadecanoyl-lipoteichoic acid synthesis (n=24), linked, N-acetylglucosamine substituted, EC 2.7.8.0
   24 UDP-N-acetyl-D-glucosamine + Anteisopentadecanoyllipoteichoic acid (n=24), linked, unsubstituted <=> 24 UDP + Anteisopentadecanoyllipoteichoic acid (n=24), linked, N-acetyl-D-glucosamine  (cytoplasm)
   Genes: COBRAProtein1099 [BMD_5109]

473. isohexadecanoyl-UDP-glucosyltransferase (monoglucosyl), EC 2.4.1.315
   UDP-glucose + 1,2-Diisohexadecanoyl-sn-glycerol <=> UDP + Monoglucosyl-1,2 diisohexadecanoylglycerol  (cytoplasm)
   Genes: COBRAProtein500 [BMD_1644]

474. isohexadecanoyl-UDP-glucosyltransferase (diglucosyl)
   UDP-glucose + Monoglucosyl-1,2 diisohexadecanoylglycerol <=> UDP + Diglucosyl-1,2 diisohexadecanoylglycerol  (cytoplasm)
   Genes: COBRAProtein1100 [BMD_1450]

475. isohexadecanoyl-lipoteichoic acid synthesis (n=24), linked, unsubstituted, EC 2.7.8.33, 2.7.8.35
   Diglucosyl-1,2 diisohexadecanoylglycerol + 24 CDP-glycerol <=> 24 CMP + Isohexadecanoyllipoteichoic acid (n=24), linked, unsubstituted  (cytoplasm)
   Genes: COBRAProtein1101 [BMD_5112]

476. isohexadecanoyl-lipoteichoic acid synthesis (n=24), linked, glucose substituted, EC 2.4.1.187
   24 UDP-glucose + Isohexadecanoyllipoteichoic acid (n=24), linked, unsubstituted <=> 24 UDP + Isohexadecanoyllipoteichoic acid (n=24), linked, glucose substituted  (cytoplasm)
   Genes: COBRAProtein1091 [BMD_5115]

477. isohexadecanoyl-lipoteichoic acid synthesis (n=24), linked, N-acetylglucosamine substituted, EC 2.7.8.0
   24 UDP-N-acetyl-D-glucosamine + Isohexadecanoyllipoteichoic acid (n=24), linked, unsubstituted <=> 24 UDP + Isohexadecanoyllipoteichoic acid (n=24), linked, N-acetyl-D-glucosamine  (cytoplasm)
   Genes: COBRAProtein1099 [BMD_5109]

478. Poly(glycerol-phosphate) alpha-glucosyltransferase, EC 2.4.1.52
   45 UDP-glucose + Prenol-45n teichoic acid <=> 45 UDP + Prenol-45n teichoic acid-glucose substituted  (cytoplasm)

479. alpha-galactosidase, EC 3.2.1.22
   H2O + Raffinose => D-Galactose + Sucrose  (cytoplasm)
   Genes: COBRAProtein333 [BMD_2737] or COBRAProtein332 [BMD_0459]

480. alcohol dehydrogenase (NADP+), EC 1.1.1.21
   H+ + NADPH + D-Glyceraldehyde <=> NADP+ + Glycerol  (cytoplasm)

481. palmitoyl-cardiolipin synthase, EC 2.7.8.0
   2 Phosphatidylglycerol dihexadecanoyl <=> Glycerol + Palmitoylcardiolipin (B. subtilis)  (cytoplasm)
   Genes: COBRAProtein506 [BMD_5173] or COBRAProtein505 [BMD_1477] or COBRAProtein504 [BMD_0720] or COBRAProtein503 [BMD_0484]

482. myristoyl-cardiolipin synthase, EC 2.7.8.0
   2 Phosphatidylglycerol ditetradecanoyl <=> Glycerol + Myristoylcardiolipin (B. subtilis)  (cytoplasm)
   Genes: COBRAProtein506 [BMD_5173] or COBRAProtein505 [BMD_1477] or COBRAProtein504 [BMD_0720] or COBRAProtein503 [BMD_0484]

483. stearoyl-cardiolipin synthase, EC 2.7.8.0
   2 Phosphatidylglycerol dioctadecanoyl <=> Glycerol + Stearoylcardiolipin (B. subtilis)  (cytoplasm)
   Genes: COBRAProtein506 [BMD_5173] or COBRAProtein505 [BMD_1477] or COBRAProtein504 [BMD_0720] or COBRAProtein503 [BMD_0484]

484. isoheptadecanoyl-cardiolipin synthase, EC 2.7.8.0
   2 Diisoheptadecanoylphosphatidylglycerol <=> Glycerol + Isoheptadecanoylcardiolipin (B. subtilis)  (cytoplasm)
   Genes: COBRAProtein506 [BMD_5173] or COBRAProtein505 [BMD_1477] or COBRAProtein504 [BMD_0720] or COBRAProtein503 [BMD_0484]

485. anteisoheptadecanoyl-cardiolipin synthase, EC 2.7.8.0
   2 Dianteisoheptadecanoylphosphatidylglycerol <=> Glycerol + Anteisoheptadecanoylcardiolipin (B. subtilis)  (cytoplasm)
   Genes: COBRAProtein506 [BMD_5173] or COBRAProtein505 [BMD_1477] or COBRAProtein504 [BMD_0720] or COBRAProtein503 [BMD_0484]

486. isopentadecanoyl-cardiolipin synthase, EC 2.7.8.0
   2 Diisopentadecanoylphosphatidylglycerol <=> Glycerol + Isopentadecanoylcardiolipin (B. subtilis)  (cytoplasm)
   Genes: COBRAProtein506 [BMD_5173] or COBRAProtein505 [BMD_1477] or COBRAProtein504 [BMD_0720] or COBRAProtein503 [BMD_0484]

487. anteisopentadecanoyl-cardiolipin synthase, EC 2.7.8.0
   2 Dianteisopentadecanoylphosphatidylglycerol <=> Glycerol + Anteisopentadecanoylcardiolipin (B. subtilis)  (cytoplasm)
   Genes: COBRAProtein506 [BMD_5173] or COBRAProtein505 [BMD_1477] or COBRAProtein504 [BMD_0720] or COBRAProtein503 [BMD_0484]

488. ribonucleoside-triphosphate reductase, EC 1.17.4.2
   thioredoxindithiol + GTP <=> H2O + thioredoxindisulfide + dGTP  (cytoplasm)

489. uridine kinase, EC 2.7.1.48
   dGTP + Cytidine => H+ + CMP + dGDP  (cytoplasm)
   Genes: COBRAProtein705 [BMD_4589]

490. guanylate kinase, EC 2.7.4.8
   ATP + dGMP <=> ADP + dGDP  (cytoplasm)
   Genes: COBRAProtein679 [BMD_4231]

491. nucleoside-diphosphate kinase, EC 2.7.4.6
   ATP + dGDP => ADP + dGTP  (cytoplasm)
   Genes: COBRAProtein677 [BMD_4314]

492. uridine kinase, EC 2.7.1.48
   dGTP + Uridine => H+ + dGDP + UDP-N-acetylmuramoyl-L-alanyl-D-glutamyl-meso-2,6-diaminopimeloyl-D-alanyl-D-alanine  (cytoplasm)
   Genes: COBRAProtein705 [BMD_4589]

493. pyruvate kinase, EC 2.7.1.40
   H+ + Phosphoenolpyruvate + dGDP => Pyruvate + dGTP  (cytoplasm)
   Genes: COBRAProtein258 [BMD_1526] or COBRAProtein259 [BMD_4760]

494. 4-hydroxy-tetrahydrodipicolinate synthase, EC 4.3.3.7
   Pyruvate + L-Aspartate4-semialdehyde => H2O + (2S,4S)-4-Hydroxy-2,3,4,5-tetrahydrodipicolinate  (cytoplasm)
   Genes: COBRAProtein1036 [BMD_1694]

495. 2,3,4,5-tetrahydrodipicolinate:NAD+ 4-oxidoreductase, EC 1.17.1.8
   NADH + H+ + (2S,4S)-4-Hydroxy-2,3,4,5-tetrahydrodipicolinate => NAD+ + H2O + 2,3,4,5-Tetrahydrodipicolinate  (cytoplasm)
   Genes: COBRAProtein23 [BMD_1365]

496. 2,3,4,5-tetrahydrodipicolinate:NADP+ 4-oxidoreductase, EC 1.17.1.8
   H+ + NADPH + (2S,4S)-4-Hydroxy-2,3,4,5-tetrahydrodipicolinate => H2O + NADP+ + 2,3,4,5-Tetrahydrodipicolinate  (cytoplasm)
   Genes: COBRAProtein23 [BMD_1365]

497. 4-hydroxy-2-oxovalerate aldolase, EC 4.1.3.39
   Pyruvate + Acetaldehyde <=> 4-Hydroxy-2-oxopentanoate  (cytoplasm)
   Genes: COBRAProtein1040 [BMD_1715] or COBRAProtein1041 [BMD_3572]

498. pyruvate dehydrogenase
   NAD+ + Pyruvate + CoA => NADH + CO2 + Acetyl-CoA  (cytoplasm)
   Genes: COBRAProtein1116 [BMD_1221] and COBRAProtein1051 [BMD_1326] and COBRAProtein1052 [BMD_1327] and (COBRAProtein1061 [BMD_1328] or COBRAProtein1062 [BMD_1874]) and COBRAProtein57 [BMD_1329]

499. Acetyl-CoA:D-glucosamine-1-phosphate N-acetyltransferase|glucosamine-1-phosphate N-acetyltransferase|Acetyl-CoA:D-glucosamine-1-phosphate N-acetyltransferase|G1PACT|acetyltransferase|glucosamine-1-phosphateN-acetyltransferase, EC 2.3.1.157
   Acetyl-CoA + alpha-D-Glucosamine1-phosphate => H+ + CoA + N-Acetyl-D-glucosamine1-phosphate  (cytoplasm)
   Genes: COBRAProtein351 [BMD_0067]

500. UTP:N-acetyl-alpha-D-glucosamine-1-phosphate uridylyltransferase|UDP-N-acetylglucosamine diphosphorylase|UTP:N-acetyl-alpha-D-glucosamine-1-phosphate uridylyltransferase|UAGDP|UDP-N-acetylglucosamine pyrophosphorylase|UDP-N-acetylglucosaminediphosphorylase|udp-n-acetylglucosamine pyrophosphorylase, EC 2.7.7.23
   UTP + N-Acetyl-D-glucosamine1-phosphate <=> Diphosphate + UDP-N-acetyl-D-glucosamine  (cytoplasm)
   Genes: COBRAProtein351 [BMD_0067]

501. UDP-N-acetylglucosamine 1-carboxyvinyltransferase (murA), EC 2.5.1.7
   Phosphoenolpyruvate + UDP-N-acetyl-D-glucosamine => Orthophosphate + UDP-N-acetyl-3-(1-carboxyvinyl)-D-glucosamine  (cytoplasm)
   Genes: COBRAProtein355 [BMD_5159] or COBRAProtein354 [BMD_5130]

502. UDP-N-acetylmuramate dehydrogenase, EC 1.3.1.98
   H+ + NADPH + UDP-N-acetyl-3-(1-carboxyvinyl)-D-glucosamine => NADP+ + UDP-N-acetylmuramate  (cytoplasm)
   Genes: COBRAProtein356 [BMD_4263]

503. UDP-N-acetylmuramate dehydrogenase, EC 1.3.1.98
   NADH + H+ + UDP-N-acetyl-3-(1-carboxyvinyl)-D-glucosamine => NAD+ + UDP-N-acetylmuramate  (cytoplasm)
   Genes: COBRAProtein356 [BMD_4263]

504. uridine 5'-diphospho-N-acetylglucosamine-4-epimerase, EC 5.1.3.7
   UDP-N-acetyl-D-glucosamine => UDP-N-acetyl-D-galactosamine  (cytoplasm)

505. UDP-N-acetyl-D-glucosamine 2-epimerase|UDP-N-acetyl-D-glucosamine 2-epimerase (Hydrolysis), EC 5.1.3.14
   H2O + UDP-N-acetyl-D-glucosamine <=> H+ + UDP + N-Acetyl-D-mannosamine  (cytoplasm)
   Genes: COBRAProtein352 [BMD_5144]

506. 3-Hydroxy-2-methylpropanoate:NAD+ oxidoreductase|3-hydroxyisobutyrate dehydrogenase|3-hydroxyacyl-CoA dehydrogenase, EC 4.2.1.17
   H2O + Acetyl-CoA + Acetoacetyl-CoA => H+ + CoA + (S)-3-Hydroxy-3-methylglutaryl-CoA  (cytoplasm)
   Genes: COBRAProtein110 [BMD_4718]

507. hydroxymethylglutaryl-CoA lyase, EC 4.1.3.4
   (S)-3-Hydroxy-3-methylglutaryl-CoA => Acetyl-CoA + Acetoacetate  (cytoplasm)
   Genes: COBRAProtein484 [BMD_4394] or COBRAProtein483 [BMD_0978]

508. Acetyl-CoA:carbon-dioxide ligase (ADP-forming), EC 6.4.1.2
   Acetyl-CoA + Carboxybiotin-carboxyl-carrier protein <=> Malonyl-CoA + Holo-[carboxylase]  (cytoplasm)
   Genes: COBRAProtein1109 [BMD_2463] and COBRAProtein464 [BMD_4277] and COBRAProtein465 [BMD_4447] and COBRAProtein467 [BMD_4761] and COBRAProtein468 [BMD_4762]

509. acetyl-CoA:carbon-dioxide ligase (ADP-forming), EC 6.3.4.14
   ATP + HCO3- + Holo-[carboxylase] <=> H+ + ADP + Orthophosphate + Carboxybiotin-carboxyl-carrier protein  (cytoplasm)
   Genes: COBRAProtein1109 [BMD_2463] or COBRAProtein464 [BMD_4277] or COBRAProtein1110 [BMD_4477]

510. 3-hydroxybutyrate dehydrogenase (bdh), EC 1.1.1.30
   NADH + H+ + Acetoacetate <=> NAD+ + (R)-3-Hydroxybutanoate  (cytoplasm)
   Genes: COBRAProtein486 [BMD_2297] or COBRAProtein485 [BMD_2166]

511. Tr12
   H+ [cytoplasm] + (R)-3-Hydroxybutanoate [cytoplasm] <=> H+_e [extracellular] + (R)-3-Hydroxybutanoate_e [extracellular]

512. butanoate transport in via proton symport
   H+_e [extracellular] + Butanoicacid_e [extracellular] <=> H+ [cytoplasm] + Butanoicacid [cytoplasm]
   Genes: COBRAProtein857 [BMD_2833]

513. butyrate kinase, EC 2.7.2.7
   ATP + Butanoicacid => ADP + Butanoylphosphate  (cytoplasm)
   Genes: COBRAProtein385 [BMD_4427] Closed in the default model.

514. glucose:H(+) symporter
   H+_e [extracellular] + D-Glucose_e [extracellular] => H+ [cytoplasm] + D-Glucose [cytoplasm]
   Genes: COBRAProtein874 [BMD_1145] or COBRAProtein872 [BMD_0837] or COBRAProtein873 [BMD_1053]

515. alpha-D-Glucose aldose-ketose-isomerase, EC 5.3.1.5
   D-Glucose <=> D-Fructose  (cytoplasm)
   Genes: COBRAProtein318 [BMD_1858]

516. fructokinase (scrK), EC 2.7.1.4
   ATP + D-Fructose => H+ + ADP + D-Fructose6-phosphate  (cytoplasm)
   Genes: COBRAProtein327 [BMD_2041] or COBRAProtein326 [BMD_1144] or COBRAProtein328 [BMD_2586]

517. D-glucose-6-phosphate aldose-ketose-isomerase, EC 5.3.1.9
   D-Glucose6-phosphate <=> D-Fructose6-phosphate  (cytoplasm)
   Genes: COBRAProtein242 [BMD_4923]

518. beta-D-Glucose 6-phosphate ketol-isomerase, EC 5.3.1.9
   beta-D-Glucose6-phosphate <=> D-Fructose6-phosphate  (cytoplasm)
   Genes: COBRAProtein242 [BMD_4923]

519. 6-phosphofructokinase, EC 2.7.1.11
   ATP + D-Fructose6-phosphate => H+ + ADP + D-Fructose1,6-bisphosphate  (cytoplasm)
   Genes: COBRAProtein243 [BMD_3977]

520. fructose-bisphosphate aldolase, EC 4.1.2.13
   D-Fructose1,6-bisphosphate <=> D-Glyceraldehyde3-phosphate + Dihydroxyacetonephosphate  (cytoplasm)
   Genes: COBRAProtein245 [BMD_5161]

521. triosephosphate isomerase (TIM), EC 5.3.1.1
   D-Glyceraldehyde3-phosphate <=> Dihydroxyacetonephosphate  (cytoplasm)
   Genes: COBRAProtein250 [BMD_5036]

522. fructose-bisphosphate aldolase, EC 4.1.2.13
   D-Fructose1-phosphate <=> Dihydroxyacetonephosphate + D-Glyceraldehyde  (cytoplasm)
   Genes: COBRAProtein245 [BMD_5161]

523. aldehyde dehydrogenase (NAD+), EC 1.2.1.3
   NAD+ + H2O + D-Glyceraldehyde => NADH + 2 H+ + D-Glycerate  (cytoplasm)
   Genes: COBRAProtein85 [BMD_3376] or COBRAProtein84 [BMD_2096] or COBRAProtein83 [BMD_1546]

524. tartrate decarboxylase, EC 4.1.1.73
   H+ + L-tartarate <=> CO2 + D-Glycerate  (cytoplasm)
   Genes: COBRAProtein210 [BMD_1915]

525. glycerate kinase, EC 2.7.1.31
   ATP + D-Glycerate => H+ + ADP + 3-Phospho-D-glycerate  (cytoplasm)
   Genes: COBRAProtein381 [BMD_2747]

526. D-3-phosphoglycerate dehydrogenase (serA), EC 1.1.1.95
   NAD+ + 3-Phospho-D-glycerate => NADH + H+ + 3-Phosphonooxypyruvate  (cytoplasm)
   Genes: COBRAProtein44 [BMD_4351] or COBRAProtein43 [BMD_2386]

527. phosphoglycerate kinase (pgk), EC 2.7.2.3
   ADP + 3-Phospho-D-glyceroylphosphate <=> ATP + 3-Phospho-D-glycerate  (cytoplasm)
   Genes: COBRAProtein253 [BMD_5037]

528. phosphoglycerate mutase, EC 5.4.2.11, 5.4.2.12
   2-Phospho-D-glycerate <=> 3-Phospho-D-glycerate  (cytoplasm)

529. glyoxylate reductase, EC 1.1.1.26
   NADH + H+ + Hydroxypyruvate <=> NAD+ + D-Glycerate  (cytoplasm)
   Genes: COBRAProtein417 [BMD_4963]

530. glycerate 2-kinase, EC 2.7.1.165
   ATP + D-Glycerate => H+ + ADP + 2-Phospho-D-glycerate  (cytoplasm)
   Genes: COBRAProtein381 [BMD_2747]

531. enolase (eno), EC 4.2.1.11
   2-Phospho-D-glycerate <=> H2O + Phosphoenolpyruvate  (cytoplasm)
   Genes: COBRAProtein257 [BMD_5034]

532. pyruvate kinase (pyk), EC 2.7.1.40
   H+ + ADP + Phosphoenolpyruvate => Pyruvate + ATP  (cytoplasm)
   Genes: COBRAProtein259 [BMD_4760] or COBRAProtein258 [BMD_1526]

533. pyruvate kinase, EC 2.7.1.40
   H+ + Phosphoenolpyruvate + dADP => Pyruvate + dATP  (cytoplasm)
   Genes: COBRAProtein258 [BMD_1526] or COBRAProtein259 [BMD_4760]

534. uridine kinase, EC 2.7.1.48
   dATP + Cytidine => H+ + CMP + dADP  (cytoplasm)
   Genes: COBRAProtein705 [BMD_4589]

535. adenylate kinase, EC 2.7.4.3
   ATP + dAMP <=> ADP + dADP  (cytoplasm)
   Genes: COBRAProtein525 [BMD_0155]

536. nucleoside-diphosphate kinase, EC 2.7.4.6
   ATP + dADP => ADP + dATP  (cytoplasm)
   Genes: COBRAProtein677 [BMD_4314] Closed in the default model.

537. uridine kinase, EC 2.7.1.48
   dATP + Uridine => H+ + dADP + UDP-N-acetylmuramoyl-L-alanyl-D-glutamyl-meso-2,6-diaminopimeloyl-D-alanyl-D-alanine  (cytoplasm)
   Genes: COBRAProtein705 [BMD_4589]

538. ribonucleoside-triphosphate reductase, EC 1.17.4.2
   ATP + thioredoxindithiol <=> H2O + thioredoxindisulfide + dATP  (cytoplasm)

539. PTS system, glucose-specific IIA component, EC 2.7.1.199
   Phosphoenolpyruvate [cytoplasm] + D-Glucose_e [extracellular] => Pyruvate [cytoplasm] + D-Glucose6-phosphate [cytoplasm]
   Genes: COBRAProtein809 [BMD_1282] or COBRAProtein246 [BMD_4004]

540. PTS system, fructose-specific IIC component, EC 2.7.1.202
   Phosphoenolpyruvate [cytoplasm] + D-Fructose_e [extracellular] => Pyruvate [cytoplasm] + D-Fructose1-phosphate [cytoplasm]
   Genes: COBRAProtein814 [BMD_2088] or COBRAProtein810 [BMD_1570] or COBRAProtein811 [BMD_1571] or COBRAProtein812 [BMD_1572] or COBRAProtein813 [BMD_1573]

541. 1-phosphofructokinase, EC 2.7.1.56
   ATP + D-Fructose1-phosphate => H+ + ADP + D-Fructose1,6-bisphosphate  (cytoplasm)
   Genes: COBRAProtein324 [BMD_2087]

542. PTS system, N-acetylglucosamine-specific IIC component, EC 2.7.1.193
   Phosphoenolpyruvate [cytoplasm] + N-Acetyl-D-glucosamine_e [extracellular] => Pyruvate [cytoplasm] + N-Acetyl-D-glucosamine6-phosphate [cytoplasm]
   Genes: COBRAProtein816 [BMD_1161]

543. glycerone-phosphate phosphate-lyase (methylglyoxal-forming), EC 4.2.3.3
   Dihydroxyacetonephosphate => Orthophosphate + Methylglyoxal  (cytoplasm)
   Genes: COBRAProtein371 [BMD_1366]

544. glycerol-3-phosphate dehydrogenase, EC 1.1.1.94
   NAD+ + sn-Glycerol3-phosphate <=> NADH + H+ + Dihydroxyacetonephosphate  (cytoplasm)
   Genes: COBRAProtein488 [BMD_4324]

545. quinolinate synthase, EC 2.5.1.72
   Dihydroxyacetonephosphate + Iminoaspartate => 2 H2O + Orthophosphate + Pyridine-2,3-dicarboxylate  (cytoplasm)
   Genes: COBRAProtein540 [BMD_4636]

546. alkaline phosphatase D, EC 3.1.3.1
   H2O + Dihydroxyacetonephosphate => Orthophosphate + Glycerone  (cytoplasm)
   Genes: COBRAProtein587 [BMD_5082] or COBRAProtein528 [BMD_1205] or COBRAProtein529 [BMD_1496]

547. glyceraldehyde 3-phosphate dehydrogenase (gapA), EC 1.2.1.12
   NAD+ + Orthophosphate + D-Glyceraldehyde3-phosphate <=> NADH + H+ + 3-Phospho-D-glyceroylphosphate  (cytoplasm)
   Genes: COBRAProtein252 [BMD_5038] or COBRAProtein251 [BMD_4746]

548. transketolase (tktA, tktB), EC 2.2.1.1
   D-Erythrose4-phosphate + D-Xylulose5-phosphate <=> D-Glyceraldehyde3-phosphate + D-Fructose6-phosphate  (cytoplasm)
   Genes: COBRAProtein297 [BMD_4073] or COBRAProtein296 [BMD_3267]
   Evidence: PMID 17086410, 13664899, 193830

549. 6-phospho-3-hexuloisomerase, EC 5.3.1.27
   D-Fructose6-phosphate <=> D-arabino-3-Hexulose6-phosphate  (cytoplasm)
   Genes: COBRAProtein292 [BMD_0890]
   Evidence: PMID 17086410, 6412681

550. 3-hexulose-6-phosphate synthase (hxlA), EC 4.1.2.43
   D-arabino-3-Hexulose6-phosphate <=> Formaldehyde + D-Ribulose5-phosphate  (cytoplasm)
   Genes: COBRAProtein294 [BMD_1519] or COBRAProtein293 [BMD_0891] or COBRAProtein295 [BMD_2971]
   Evidence: PMID 193830, 17086410

551. aldehyde dehydrogenase (formaldehyde, NAD) formaldehyde dehydrogenase, EC 1.2.98.1
   NAD+ + H2O + Formaldehyde <=> NADH + 2 H+ + Formate  (cytoplasm)

552. formate dehydrogenase, EC 1.2.1.2
   NAD+ + Formate => NADH + CO2  (cytoplasm)
   Genes: COBRAProtein382 [BMD_5026]

553. ribulose-phosphate 3-epimerase, EC 5.1.3.1
   D-Ribulose5-phosphate <=> D-Xylulose5-phosphate  (cytoplasm)
   Genes: COBRAProtein300 [BMD_4220]

554. transketolase (tktA, tktB), EC 2.2.1.1
   D-Xylulose5-phosphate + D-Ribose5-phosphate <=> D-Glyceraldehyde3-phosphate + Sedoheptulose7-phosphate  (cytoplasm)
   Genes: COBRAProtein297 [BMD_4073] or COBRAProtein296 [BMD_3267]

555. transaldolase, EC 2.2.1.2
   D-Glyceraldehyde3-phosphate + Sedoheptulose7-phosphate <=> D-Erythrose4-phosphate + D-Fructose6-phosphate  (cytoplasm)
   Genes: COBRAProtein299 [BMD_5160] or COBRAProtein298 [BMD_1847]

556. glucosamine-fructose-6-phosphate aminotransferase (isomerizing) (glmS), EC 2.6.1.16
   L-Glutamine + D-Fructose6-phosphate => L-Glutamate + D-Glucosamine6-phosphate  (cytoplasm)
   Genes: COBRAProtein358 [BMD_0192]

557. phosphoglycerate mutase (gpm), EC 5.4.2.10
   D-Glucosamine6-phosphate <=> alpha-D-Glucosamine1-phosphate  (cytoplasm)
   Genes: COBRAProtein350 [BMD_0191]

558. glucosamine-6-phosphate deaminase (nagB), EC 3.5.99.6
   H2O + D-Glucosamine6-phosphate => Ammonia + D-Fructose6-phosphate  (cytoplasm)
   Genes: COBRAProtein357 [BMD_1159]

559. deoxyribose-phosphate aldolase, EC 4.1.2.4
   2-Deoxy-D-ribose5-phosphate <=> Acetaldehyde + D-Glyceraldehyde3-phosphate  (cytoplasm)
   Genes: COBRAProtein306 [BMD_2814]

560. aldehyde dehydrogenase (NAD+), EC 1.2.1.3
   NAD+ + H2O + Acetaldehyde => NADH + 2 H+ + Acetate  (cytoplasm)
   Genes: COBRAProtein85 [BMD_3376] or COBRAProtein84 [BMD_2096] or COBRAProtein83 [BMD_1546]

561. pyridoxine biosynthesis protein, EC 4.3.3.6
   L-Glutamine + D-Glyceraldehyde3-phosphate + D-Ribulose5-phosphate => 3 H2O + H+ + L-Glutamate + Orthophosphate + Pyridoxalphosphate  (cytoplasm)
   Genes: COBRAProtein655 [BMD_2328] or COBRAProtein653 [BMD_0015] or COBRAProtein654 [BMD_0016]

562. D-Ribose-5-phosphate ketol-isomerase, EC 5.3.1.6
   D-Ribose5-phosphate <=> D-Ribulose5-phosphate  (cytoplasm)
   Genes: COBRAProtein301 [BMD_1032] or COBRAProtein302 [BMD_5148]

563. GTP cyclohydrolase II (ribA), EC 4.1.99.12
   D-Ribulose5-phosphate => H+ + Formate + 3,4-Dihydroxy-2-butanone4-phosphate  (cytoplasm)
   Genes: COBRAProtein530 [BMD_1278]

564. 6,7-dimethyl-8-ribityllumazine synthase, EC 2.5.1.78
   4-(1-D-Ribitylamino)-5-amino-2,6-dihydroxypyrimidine + 3,4-Dihydroxy-2-butanone4-phosphate => 2 H2O + H+ + Orthophosphate + 6,7-Dimethyl-8-(D-ribityl)lumazine  (cytoplasm)
   Genes: COBRAProtein533 [BMD_1279]

565. riboflavin synthase alpha chain, EC 2.5.1.9
   2 H+ + 2 6,7-Dimethyl-8-(D-ribityl)lumazine => 4-(1-D-Ribitylamino)-5-amino-2,6-dihydroxypyrimidine + Riboflavin  (cytoplasm)
   Genes: COBRAProtein534 [BMD_1277]

566. riboflavin kinase / FMN adenylyltransferase, EC 2.7.1.26
   ATP + Riboflavin => H+ + ADP + FMN  (cytoplasm)
   Genes: COBRAProtein536 [BMD_4134] or COBRAProtein535 [BMD_3586]

567. FMN reductase, EC 1.5.1.38, 1.5.1.39
   H+ + NADPH + FMN => NADP+ + FMNH2  (cytoplasm)
   Genes: COBRAProtein538 [BMD_4700] or COBRAProtein537 [BMD_2995]

568. nitronate monooxygenase, EC 1.13.12.16
   O2 + FMNH2 + Ethylnitronate => H2O + Acetaldehyde + Nitrite + FMN  (cytoplasm)
   Genes: COBRAProtein1046 [BMD_0306]

569. riboflavin kinase / FMN adenylyltransferase, EC 2.7.7.2
   H+ + ATP + FMN => Diphosphate + FAD  (cytoplasm)
   Genes: COBRAProtein536 [BMD_4134] or COBRAProtein535 [BMD_3586]

570. riboflavin transport in/out via proton symport
   H+_e [extracellular] + Riboflavin_e [extracellular] <=> H+ [cytoplasm] + Riboflavin [cytoplasm]
   Genes: COBRAProtein991 [BMD_4350]

571. fructose transport
   H+ [cytoplasm] + D-Fructose [cytoplasm] <=> H+_e [extracellular] + D-Fructose_e [extracellular]
   Genes: COBRAProtein814 [BMD_2088] or COBRAProtein1115 [BMD_4215]

572. Gluconate permease
   H+_e [extracellular] + D-Gluconicacid [extracellular] => H+ [cytoplasm] + D-Gluconicacid [cytoplasm]
   Genes: COBRAProtein878 [BMD_1136] or COBRAProtein877 [BMD_0756] or COBRAProtein879 [BMD_1492] or COBRAProtein883 [BMD_2748] or COBRAProtein880 [BMD_1658] or COBRAProtein881 [BMD_2296] or COBRAProtein882 [BMD_2639]

573. gluconokinase, EC 2.7.1.12
   ATP + D-Gluconicacid => H+ + ADP + 6-Phospho-D-gluconate  (cytoplasm)
   Genes: COBRAProtein310 [BMD_0754]

574. 6-phosphogluconate dehydrogenase (gnd), EC 1.1.1.44, 1.1.1.343
   NADP+ + 6-Phospho-D-gluconate => CO2 + NADPH + D-Ribulose5-phosphate  (cytoplasm)
   Genes: COBRAProtein291 [BMD_5197] or COBRAProtein290 [BMD_3266] or COBRAProtein289 [BMD_0753]
   Evidence: PMID 17086410, 17649

575. phosphogluconate dehydrogenase (NAD+-dependent, decarboxylating), EC 1.1.1.343
   NAD+ + 6-Phospho-D-gluconate => NADH + CO2 + D-Ribulose5-phosphate  (cytoplasm)
   Genes: COBRAProtein289 [BMD_0753] or COBRAProtein290 [BMD_3266] or COBRAProtein291 [BMD_5197]

576. allantoin transport in via proton symport
   H+_e [extracellular] + Allantoin_e [extracellular] => H+ [cytoplasm] + Allantoin [cytoplasm]
   Genes: COBRAProtein890 [BMD_3361] or COBRAProtein889 [BMD_2216]

577. malate-H+/Na+-lactate antiporter
   L-Lactate [cytoplasm] + 2 H+_e [extracellular] + Sodium [cytoplasm] + (S)-Malate_e [extracellular] <=> 2 H+ [cytoplasm] + (S)-Malate [cytoplasm] + Sodium_e [extracellular] + L-Lactate_e [extracellular]
   Genes: COBRAProtein907 [BMD_2004]

578. malate dehydrogenase, EC 1.1.5.4
   FAD + (S)-Malate => Oxaloacetate + FADH2  (cytoplasm)
   Genes: COBRAProtein424 [BMD_2731]

579. sodium ABC transport system
   H2O [cytoplasm] + ATP [cytoplasm] + Sodium_e [extracellular] => H+ [cytoplasm] + ADP [cytoplasm] + Orthophosphate [cytoplasm] + Sodium [cytoplasm]
   Genes: (COBRAProtein793 [BMD_1197] and COBRAProtein792 [BMD_1196]) or (COBRAProtein790 [BMD_0578] and COBRAProtein791 [BMD_0579])

580. Sodium-alanine symporter
   Sodium_e [extracellular] + L-Alanine_e [extracellular] <=> L-Alanine [cytoplasm] + Sodium [cytoplasm]
   Genes: COBRAProtein915 [BMD_0335] or COBRAProtein916 [BMD_0805] or COBRAProtein917 [BMD_3967]

581. 8-amino-7-oxononanoate synthase, EC 2.3.1.47
   L-Alanine + H+ + Pimeloyl-CoA => CO2 + CoA + 8-Amino-7-oxononanoate  (cytoplasm)
   Genes: COBRAProtein579 [BMD_3693]

582. L-proline transport in via sodium symport
   L-Proline_e [extracellular] + Sodium_e [extracellular] <=> L-Proline [cytoplasm] + Sodium [cytoplasm]
   Genes: COBRAProtein951 [BMD_0210] or COBRAProtein952 [BMD_0303] or COBRAProtein953 [BMD_0392] or COBRAProtein954 [BMD_0806] or COBRAProtein955 [BMD_0835] or COBRAProtein858 [BMD_0908] or COBRAProtein956 [BMD_0941] or COBRAProtein957 [BMD_1057] or COBRAProtein958 [BMD_1077] or COBRAProtein959 [BMD_1207] or COBRAProtein960 [BMD_1892] or COBRAProtein961 [BMD_2272] or COBRAProtein962 [BMD_4353] or COBRAProtein963 [BMD_4751] or COBRAProtein964 [BMD_5011] or COBRAProtein965 [BMD_5092] or COBRAProtein966 [BMD_5244]

583. proline dehydrogenase, EC 1.5.0.0
   FAD + L-Proline => H+ + FADH2 + (S)-1-Pyrroline-5-carboxylate  (cytoplasm)
   Genes: COBRAProtein153 [BMD_5071] or COBRAProtein152 [BMD_4994] or COBRAProtein151 [BMD_3814]

584. pyrroline-5-carboxylate reductase (proC), EC 1.5.1.2
   2 H+ + NADPH + (S)-1-Pyrroline-5-carboxylate => NADP+ + L-Proline  (cytoplasm)
   Genes: COBRAProtein156 [BMD_4400] or COBRAProtein155 [BMD_2243] or COBRAProtein154 [BMD_1968]

585. pyrroline-5-carboxylate reductase (proC), EC 1.5.1.2
   NADH + 2 H+ + (S)-1-Pyrroline-5-carboxylate => NAD+ + L-Proline  (cytoplasm)
   Genes: COBRAProtein156 [BMD_4400] or COBRAProtein155 [BMD_2243] or COBRAProtein154 [BMD_1968]

586. 1-pyrroline-5-carboxylate dehydrogenase (putA), EC 1.2.1.88
   2 H2O + NADP+ + (S)-1-Pyrroline-5-carboxylate => H+ + L-Glutamate + NADPH  (cytoplasm)
   Genes: COBRAProtein146 [BMD_3813] or COBRAProtein145 [BMD_0662]

587. glycine transport
   H+_e [extracellular] + Glycine_e [extracellular] <=> H+ [cytoplasm] + Glycine [cytoplasm]
   Genes: COBRAProtein914 [BMD_0391]

588. aminopeptidase, EC 3.4.11.18
   H2O + gly-asp-L <=> L-Aspartate + Glycine  (cytoplasm)
   Genes: COBRAProtein218 [BMD_4809] or COBRAProtein215 [BMD_0156] or COBRAProtein216 [BMD_0304] or COBRAProtein217 [BMD_1590]

589. asparagine synthase (glutamine-hydrolysing, asnB), EC 6.3.5.4
   Ammonia + L-Aspartate + ATP => H+ + AMP + Diphosphate + L-Asparagine  (cytoplasm)
   Genes: COBRAProtein6 [BMD_1109] or COBRAProtein5 [BMD_0656]

590. L-asparagine transport in via proton symport
   H+_e [extracellular] + L-Asparagine [extracellular] <=> H+ [cytoplasm] + L-Asparagine [cytoplasm]
   Genes: COBRAProtein942 [BMD_2806] or COBRAProtein937 [BMD_1577] or COBRAProtein938 [BMD_2021] or COBRAProtein939 [BMD_2022] or COBRAProtein936 [BMD_1576] or COBRAProtein935 [BMD_1575] or COBRAProtein940 [BMD_2023] or COBRAProtein941 [BMD_2024]

591. aspartate kinase (lysC), EC 2.7.2.4
   L-Aspartate + ATP => ADP + 4-Phospho-L-aspartate  (cytoplasm)
   Genes: COBRAProtein35 [BMD_4713] or COBRAProtein34 [BMD_4125] or COBRAProtein33 [BMD_2089]

592. aspartate-semialdehyde dehydrogenase, EC 1.2.1.11
   H+ + NADPH + 4-Phospho-L-aspartate => NADP+ + Orthophosphate + L-Aspartate4-semialdehyde  (cytoplasm)
   Genes: COBRAProtein36 [BMD_4126]

593. homoserine dehydrogenase, EC 1.1.1.3
   H+ + NADPH + L-Aspartate4-semialdehyde => NADP+ + L-Homoserine  (cytoplasm)
   Genes: COBRAProtein37 [BMD_4962]
   Evidence: PMID 28123, 6806243

594. homoserine kinase, EC 2.7.1.39
   ATP + L-Homoserine => H+ + ADP + O-Phospho-L-homoserine  (cytoplasm)
   Genes: COBRAProtein39 [BMD_4960]

595. threonine synthase ( thrC), EC 4.2.3.1
   H2O + O-Phospho-L-homoserine => Orthophosphate + L-Threonine  (cytoplasm)
   Genes: COBRAProtein41 [BMD_4961] or COBRAProtein40 [BMD_3406]

596. L-threonine ammonia-lyase (2-oxobutanoate-forming), EC 4.3.1.19
   L-Threonine => Ammonia + 2-Oxobutanoate  (cytoplasm)
   Genes: COBRAProtein42 [BMD_4043]
   Evidence: PMID 241742, 15927046

597. L-threonine transport in via proton symport
   H+_e [extracellular] + L-Threonine [extracellular] <=> H+ [cytoplasm] + L-Threonine [cytoplasm]
   Genes: COBRAProtein967 [BMD_1530] or COBRAProtein968 [BMD_1550] or COBRAProtein969 [BMD_2531] or COBRAProtein970 [BMD_3169] or COBRAProtein971 [BMD_3255] or COBRAProtein972 [BMD_3365] or COBRAProtein922 [BMD_3520] or COBRAProtein973 [BMD_3966]

598. homoserine/threonine resistance transporter
   H+ [cytoplasm] + L-Threonine [extracellular] <=> L-Threonine [cytoplasm] + H+_e [extracellular]
   Genes: COBRAProtein967 [BMD_1530] or COBRAProtein968 [BMD_1550] or COBRAProtein969 [BMD_2531] or COBRAProtein970 [BMD_3169] or COBRAProtein971 [BMD_3255] or COBRAProtein972 [BMD_3365] or COBRAProtein922 [BMD_3520] or COBRAProtein973 [BMD_3966]

599. L-Lysine Exporter
   L-Lysine [cytoplasm] + H+_e [extracellular] <=> H+ [cytoplasm] + L-Lysine_e [extracellular]
   Genes: COBRAProtein921 [BMD_2148] or COBRAProtein922 [BMD_3520]

600. D-serine/D-alanine/glycine transporter
   H+_e [extracellular] + D-Serine_e [extracellular] <=> H+ [cytoplasm] + D-Serine [cytoplasm]
   Genes: COBRAProtein914 [BMD_0391]

601. D-serine dehydratase (dsdA), EC 4.3.1.18
   D-Serine => Pyruvate + Ammonia  (cytoplasm)
   Genes: COBRAProtein51 [BMD_2040] Closed in the default model.

602. transport of cysteine
   H+_e [extracellular] + L-Cysteine [extracellular] <=> H+ [cytoplasm] + L-Cysteine [cytoplasm]
   Genes: COBRAProtein942 [BMD_2806] or COBRAProtein937 [BMD_1577] or COBRAProtein938 [BMD_2021] or COBRAProtein939 [BMD_2022] or COBRAProtein936 [BMD_1576] or COBRAProtein935 [BMD_1575] or COBRAProtein940 [BMD_2023] or COBRAProtein941 [BMD_2024]

603. cysteine desulfurase, EC 2.8.1.7
   L-Cysteine + [Enzyme]-cysteine => L-Alanine + [Enzyme]-S-sulfanylcysteine  (cytoplasm)
   Genes: COBRAProtein1022 [BMD_2770] or COBRAProtein1023 [BMD_4605] or COBRAProtein1024 [BMD_4639] or COBRAProtein1025 [BMD_4790]

604. cystathionine gamma-synthase, EC 2.5.1.48
   L-Cysteine + O-Acetyl-L-homoserine => Acetate + L-Cystathionine  (cytoplasm)
   Genes: COBRAProtein70 [BMD_1396] or COBRAProtein71 [BMD_1878]

605. Deleted entry, EC 4.1.1.13
   H2O + L-Cystathionine => Pyruvate + Ammonia + L-Homocysteine  (cytoplasm)
   Genes: COBRAProtein64 [BMD_1397] or COBRAProtein65 [BMD_4937]

606. cystathionine gamma-synthase, EC 2.5.1.48
   L-Cysteine + O-Succinyl-L-homoserine => Succinate + L-Cystathionine  (cytoplasm)
   Genes: COBRAProtein70 [BMD_1396] or COBRAProtein71 [BMD_1878]

607. Branched chain amino acid:H+ symporter (leucine)
   H+_e [extracellular] + L-Leucine_e [extracellular] <=> H+ [cytoplasm] + L-Leucine [cytoplasm]
   Genes: COBRAProtein946 [BMD_2938] and COBRAProtein947 [BMD_2939] and COBRAProtein948 [BMD_2940] and COBRAProtein949 [BMD_2941] and COBRAProtein950 [BMD_2942]

608. leucine dehydrogenase, EC 1.4.1.9
   Ammonia + NADH + H+ + 4-Methyl-2-oxopentanoate <=> NAD+ + H2O + L-Leucine  (cytoplasm)
   Genes: COBRAProtein106 [BMD_4428]

609. Gly-Leu aminopeptidase, EC 3.4.11.18
   H2O + Gly-Leu <=> Glycine + L-Leucine  (cytoplasm)
   Genes: COBRAProtein219 [BMD_4947] or COBRAProtein218 [BMD_4809] or COBRAProtein215 [BMD_0156] or COBRAProtein216 [BMD_0304] or COBRAProtein217 [BMD_1590]

610. aminopeptidase, EC 3.4.11.18
   H2O + Gly-Gln <=> L-Glutamine + Glycine  (cytoplasm)
   Genes: COBRAProtein218 [BMD_4809] or COBRAProtein215 [BMD_0156] or COBRAProtein216 [BMD_0304] or COBRAProtein217 [BMD_1590]

611. glutamine amidotransferase (hisH):cyclase (hisF), EC 2.4.2.0, 4.1.3.0
   L-Glutamine + N-(5-Phospho-D-1-ribulosylformimino)-5-amino-1-(5-phospho-D-ribosyl)-4-imidazolecarboxamide => H+ + L-Glutamate + D-erythro-1-(Imidazol-4-yl)glycerol3-phosphate + 1-(5-Phosphoribosyl)-5-amino-4-imidazolecarboxamide  (cytoplasm)
   Genes: COBRAProtein168 [BMD_5055] and COBRAProtein167 [BMD_5053]

612. phosphoribosylaminoimidazolecarboxamide formyltransferase / IMP cyclohydrolase, EC 2.1.2.3
   1-(5-Phosphoribosyl)-5-amino-4-imidazolecarboxamide + 10-Formyltetrahydrofolate => Tetrahydrofolate + 1-(5-Phosphoribosyl)-5-formamido-4-imidazolecarboxamide  (cytoplasm)
   Genes: COBRAProtein669 [BMD_0281]

613. imidazoleglycerol-phosphate dehydratase, EC 4.2.1.19
   D-erythro-1-(Imidazol-4-yl)glycerol3-phosphate => H2O + 3-(Imidazol-4-yl)-2-oxopropylphosphate  (cytoplasm)
   Genes: COBRAProtein169 [BMD_5056]

614. adenosylcobyric acid synthase, EC 6.3.5.10
   4 H2O + 4 ATP + 4 L-Glutamine + Adenosylcobyrinatea,cdiamide => 4 H+ + 4 L-Glutamate + 4 ADP + 4 Orthophosphate + Adenosylcobyrinatehexaamide  (cytoplasm)
   Genes: COBRAProtein636 [BMD_2964]

615. adenosylcobyric acid:(R)-1-aminopropan-2-ol ligase (ADP-forming), EC 6.3.1.10
   ATP + Adenosylcobyrinatehexaamide + (R)-1-aminopropan-2-ol => H+ + ADP + Orthophosphate + Adenosylcobinamide  (cytoplasm)
   Genes: COBRAProtein637 [BMD_1951]

616. adenosylcobinamide kinase, EC 2.7.1.156
   GTP + Adenosylcobinamide => H+ + Adenosylcobinamidephosphate + GDP  (cytoplasm)
   Genes: COBRAProtein638 [BMD_1953]

617. adenosylcobinamide kinase, EC 2.7.7.62
   H+ + GTP + Adenosylcobinamidephosphate => Diphosphate + adenosine-GDP-cobinamide  (cytoplasm)
   Genes: COBRAProtein638 [BMD_1953]
   Evidence: PMID 12408752, 18588505

618. adenosylcobalamin (5'-phosphate) synthase, EC 2.7.8.26
   adenosine-GDP-cobinamide + alpha-Ribazole => H+ + Cobamidecoenzyme + GMP  (cytoplasm)
   Genes: COBRAProtein642 [BMD_1954]

619. adenosylcobalamin (5'-phosphate) synthase, EC 2.7.8.26
   Cobamidecoenzyme [cytoplasm] <=> Cobamidecoenzyme [extracellular]
   Genes: COBRAProtein642 [BMD_1954]

620. adenosylcobinamide kinase, EC 2.7.1.156
   ATP + Adenosylcobinamide => H+ + ADP + Adenosylcobinamidephosphate  (cytoplasm)
   Genes: COBRAProtein638 [BMD_1953]

621. adenosylcobyric acid:(R)-1-aminopropan-2-yl phosphate ligase, EC 6.3.1.10
   ATP + Adenosylcobyrinatehexaamide + D-1-Aminopropan-2-olO-phosphate => H+ + ADP + Orthophosphate + Adenosylcobinamidephosphate  (cytoplasm)
   Genes: COBRAProtein637 [BMD_1951]

622. carbamoyl-phosphate synthase (carA:carB), EC 6.3.5.5
   H2O + 2 ATP + L-Glutamine + HCO3- => 2 H+ + L-Glutamate + 2 ADP + Orthophosphate + Carbamoylphosphate  (cytoplasm)
   Genes: (COBRAProtein30 [BMD_0683] and COBRAProtein29 [BMD_0682]) or (COBRAProtein32 [BMD_4241] and COBRAProtein31 [BMD_4240])

623. carbamoyl-phosphate:L-aspartate carbamoyltransferase, EC 2.1.3.2
   L-Aspartate + Carbamoylphosphate => H+ + Orthophosphate + N-Carbamoyl-L-aspartate  (cytoplasm)
   Genes: COBRAProtein698 [BMD_4243]

624. dihydroorotase, EC 3.5.2.3
   H2O + (S)-Dihydroorotate <=> H+ + N-Carbamoyl-L-aspartate  (cytoplasm)
   Genes: COBRAProtein700 [BMD_4242] or COBRAProtein699 [BMD_1487]

625. CTP synthase, EC 6.3.4.2
   H2O + ATP + L-Glutamine + UTP => 2 H+ + L-Glutamate + ADP + Orthophosphate + CTP  (cytoplasm)
   Genes: COBRAProtein712 [BMD_5165]

626. isoheptadecanoyl-phosphatidate cytidylyltransferase, EC 2.7.7.41
   1,2-diisoheptadecanoyl-sn-glycerol 3-phosphate + CTP <=> Diphosphate + CDP-1,2-diisoheptadecanoylglycerol  (cytoplasm)
   Genes: COBRAProtein494 [BMD_4147]

627. isoheptadecanoyl-CDPdiacylglycerol-serine O-phosphatidyltransferase, EC 2.7.8.8
   L-Serine + CDP-1,2-diisoheptadecanoylglycerol => H+ + CMP + Diisoheptadecanoylphosphatidylserine  (cytoplasm)
   Genes: COBRAProtein495 [BMD_2572] and COBRAProtein496 [BMD_4575]

628. isoheptadecanoyl-phosphatidylserine decarboxylase, EC 4.1.1.65
   2 H+ + Diisoheptadecanoylphosphatidylserine <=> CO2 + Diisoheptadecanoylphosphatidylethanolamine  (cytoplasm)
   Genes: COBRAProtein497 [BMD_4574]

629. isoheptadecanoyl-CDPdiacylglycerol:sn-glycerol-3-phosphate 3-phosphatidyltransferase, EC 2.7.8.5
   sn-Glycerol3-phosphate + CDP-1,2-diisoheptadecanoylglycerol <=> CMP + Diisoheptadecanoylphosphatidylglycerophosphate  (cytoplasm)
   Genes: COBRAProtein502 [BMD_4108]

630. isoheptadecanoyl-Phosphatidylglycerophosphate phosphohydrolase, EC 3.1.3.27
   H2O + Diisoheptadecanoylphosphatidylglycerophosphate => H+ + Orthophosphate + Diisoheptadecanoylphosphatidylglycerol  (cytoplasm)
   Genes: COBRAProtein498 [BMD_0750] or COBRAProtein499 [BMD_4965]

631. isoheptadecanoyl-lysylphosphatidylglycerol synthesis
   H+ + ATP + L-Lysine + Diisoheptadecanoylphosphatidylglycerol => AMP + Diphosphate + Isoheptadecanoyllysylphophatidylglycerol  (cytoplasm)

632. anteisoheptadecanoyl-phosphatidate cytidylyltransferase, EC 2.7.7.41
   1,2-dianteisoheptadecanoyl-sn-glycerol 3-phosphate + CTP <=> Diphosphate + CDP-1,2-dianteisoheptadecanoylglycerol  (cytoplasm)
   Genes: COBRAProtein494 [BMD_4147]

633. anteisoheptadecanoyl-CDPdiacylglycerol-serine O-phosphatidyltransferase, EC 2.7.8.8
   L-Serine + CDP-1,2-dianteisoheptadecanoylglycerol => H+ + CMP + Dianteisoheptadecanoylphosphatidylserine  (cytoplasm)
   Genes: COBRAProtein495 [BMD_2572] and COBRAProtein496 [BMD_4575]
   Evidence: PMID 636287, 6413355

634. anteisoheptadecanoyl-phosphatidylserine decarboxylase, EC 4.1.1.65
   2 H+ + Dianteisoheptadecanoylphosphatidylserine <=> CO2 + Dianteisoheptadecanoylphosphatidylethanolamine  (cytoplasm)
   Genes: COBRAProtein497 [BMD_4574]

635. anteisoheptadecanoyl-CDPdiacylglycerol:sn-glycerol-3-phosphate 3-phosphatidyltransferase, EC 2.7.8.5
   sn-Glycerol3-phosphate + CDP-1,2-dianteisoheptadecanoylglycerol <=> CMP + Dianteisoheptadecanoylphosphatidylglycerophosphate  (cytoplasm)
   Genes: COBRAProtein502 [BMD_4108]

636. anteisoheptadecanoyl-Phosphatidylglycerophosphate phosphohydrolase, EC 3.1.3.27
   H2O + Dianteisoheptadecanoylphosphatidylglycerophosphate => H+ + Orthophosphate + Dianteisoheptadecanoylphosphatidylglycerol  (cytoplasm)
   Genes: COBRAProtein498 [BMD_0750] or COBRAProtein499 [BMD_4965]

637. anteisoheptadecanoyl-lysylphosphatidylglycerol synthesis
   H+ + ATP + L-Lysine + Dianteisoheptadecanoylphosphatidylglycerol => AMP + Diphosphate + Anteisoheptadecanoyllysylphophatidylglycerol  (cytoplasm)

Subsystem: Cell wall and Capsule